# Cardiolipin Biosynthesis CL(a-13:0/a-25:0/i-16:0/i-17:0)[rac] (SMP0425768)

Organism: Mus musculus
Category: Metabolite Pathway / Metabolic

## Description
Cardiolipin (CL) is an important component of the inner mitochondrial membrane where it constitutes about 20% of the total lipid composition. It is essential for the optimal function of numerous enzymes that are involved in mitochondrial energy metabolism (Wikipedia). Cardiolipin biosynthesis occurs mainly in the mitochondria, but there also exists an alternative synthesis route for CDP-diacylglycerol that takes place in the endoplasmic reticulum. This second route may supplement this pathway. All membrane-localized enzymes are coloured dark green in the image. First, dihydroxyacetone phosphate (or glycerone phosphate) from glycolysis is used by the cytosolic enzyme glycerol-3-phosphate dehydrogenase [NAD(+)] to synthesize sn-glycerol 3-phosphate. Second, the mitochondrial outer membrane enzyme glycerol-3-phosphate acyltransferase esterifies an acyl-group to the sn-1 position of sn-glycerol 3-phosphate to form 1-acyl-sn-glycerol 3-phosphate (lysophosphatidic acid or LPA). Third, the enzyme 1-acyl-sn-glycerol-3-phosphate acyltransferase converts LPA into phosphatidic acid (PA or 1,2-diacyl-sn-glycerol 3-phosphate) by esterifying an acyl-group to the sn-2 position of the glycerol backbone. PA is then transferred to the inner mitochondrial membrane to continue cardiolipin synthesis. Fourth, magnesium-dependent phosphatidate cytidylyltransferase catalyzes the conversion of PA into CDP-diacylglycerol. Fifth, CDP-diacylglycerol--glycerol-3-phosphate 3-phosphatidyltransferase synthesizes phosphatidylglycerophosphate (PGP). Sixth, phosphatidylglycerophosphatase and protein-tyrosine phosphatase dephosphorylates PGP to form phosphatidylglycerol (PG). Last, cardiolipin synthase catalyzes the synthesis of cardiolipin by transferring a phosphatidyl group from a second CDP-diacylglycerol to PG. It requires a divalent metal cation cofactor.

## References
PMID 3027100, PMID 3755721, PMID 3015943, PMID 1721057, PMID 16682971, PMID 16141072